Tepidimicrobiaceae_MAG_03_testmultiplegenomes (TheMEMOLab/SalmonMicrobialGenomeAtlas_SMGA): Exchange/demand reaction
Organism: an organism or community that the file does not name
96 reactions and 107 genes.

1. Demand for ATP, Cytosolic (DM_atp_c_)
   ATP + H2O -> ADP + H+ + phosphate  (cytosol)

2. DNA replication (dreplication)
   -> DNA replication  (cytosol)
   Genes: Tepidimicrobiaceae_MAG_03__testmultiplegenomes.RAST.CDS.1855 or (Tepidimicrobiaceae_MAG_03__testmultiplegenomes.RAST.CDS.665 and (Tepidimicrobiaceae_MAG_03__testmultiplegenomes.RAST.CDS.1457 or Tepidimicrobiaceae_MAG_03__testmultiplegenomes.RAST.CDS.1607) and Tepidimicrobiaceae_MAG_03__testmultiplegenomes.RAST.CDS.1463 and Tepidimicrobiaceae_MAG_03__testmultiplegenomes.RAST.CDS.1648 and Tepidimicrobiaceae_MAG_03__testmultiplegenomes.RAST.CDS.106 and Tepidimicrobiaceae_MAG_03__testmultiplegenomes.RAST.CDS.1761 and Tepidimicrobiaceae_MAG_03__testmultiplegenomes.RAST.CDS.1760 and Tepidimicrobiaceae_MAG_03__testmultiplegenomes.RAST.CDS.1170 and Tepidimicrobiaceae_MAG_03__testmultiplegenomes.RAST.CDS.1374 and Tepidimicrobiaceae_MAG_03__testmultiplegenomes.RAST.CDS.2037 and (Tepidimicrobiaceae_MAG_03__testmultiplegenomes.RAST.CDS.1767 or Tepidimicrobiaceae_MAG_03__testmultiplegenomes.RAST.CDS.1089) and Tepidimicrobiaceae_MAG_03__testmultiplegenomes.RAST.CDS.1057 and (Tepidimicrobiaceae_MAG_03__testmultiplegenomes.RAST.CDS.1606 or Tepidimicrobiaceae_MAG_03__testmultiplegenomes.RAST.CDS.1458) and Tepidimicrobiaceae_MAG_03__testmultiplegenomes.RAST.CDS.1462) or Tepidimicrobiaceae_MAG_03__testmultiplegenomes.RAST.CDS.832

3. Protein biosynthesis (pbiosynthesis)
   -> Protein biosynthesis  (cytosol)
   Genes: (Tepidimicrobiaceae_MAG_03__testmultiplegenomes.RAST.CDS.1528 and Tepidimicrobiaceae_MAG_03__testmultiplegenomes.RAST.CDS.1048 and Tepidimicrobiaceae_MAG_03__testmultiplegenomes.RAST.CDS.1529 and Tepidimicrobiaceae_MAG_03__testmultiplegenomes.RAST.CDS.1291 and Tepidimicrobiaceae_MAG_03__testmultiplegenomes.RAST.CDS.1290 and Tepidimicrobiaceae_MAG_03__testmultiplegenomes.RAST.CDS.1546 and Tepidimicrobiaceae_MAG_03__testmultiplegenomes.RAST.CDS.1549 and Tepidimicrobiaceae_MAG_03__testmultiplegenomes.RAST.CDS.427 and Tepidimicrobiaceae_MAG_03__testmultiplegenomes.RAST.CDS.1505 and Tepidimicrobiaceae_MAG_03__testmultiplegenomes.RAST.CDS.1536 and Tepidimicrobiaceae_MAG_03__testmultiplegenomes.RAST.CDS.1504 and Tepidimicrobiaceae_MAG_03__testmultiplegenomes.RAST.CDS.1162 and Tepidimicrobiaceae_MAG_03__testmultiplegenomes.RAST.CDS.1543 and Tepidimicrobiaceae_MAG_03__testmultiplegenomes.RAST.CDS.1238 and Tepidimicrobiaceae_MAG_03__testmultiplegenomes.RAST.CDS.388 and Tepidimicrobiaceae_MAG_03__testmultiplegenomes.RAST.CDS.863 and Tepidimicrobiaceae_MAG_03__testmultiplegenomes.RAST.CDS.1622 and Tepidimicrobiaceae_MAG_03__testmultiplegenomes.RAST.CDS.1537 and Tepidimicrobiaceae_MAG_03__testmultiplegenomes.RAST.CDS.1277 and Tepidimicrobiaceae_MAG_03__testmultiplegenomes.RAST.CDS.18 and Tepidimicrobiaceae_MAG_03__testmultiplegenomes.RAST.CDS.910 and Tepidimicrobiaceae_MAG_03__testmultiplegenomes.RAST.CDS.868 and Tepidimicrobiaceae_MAG_03__testmultiplegenomes.RAST.CDS.1538 and Tepidimicrobiaceae_MAG_03__testmultiplegenomes.RAST.CDS.1552 and Tepidimicrobiaceae_MAG_03__testmultiplegenomes.RAST.CDS.1603 and Tepidimicrobiaceae_MAG_03__testmultiplegenomes.RAST.CDS.143 and Tepidimicrobiaceae_MAG_03__testmultiplegenomes.RAST.CDS.39 and Tepidimicrobiaceae_MAG_03__testmultiplegenomes.RAST.CDS.1553 and Tepidimicrobiaceae_MAG_03__testmultiplegenomes.RAST.CDS.790 and Tepidimicrobiaceae_MAG_03__testmultiplegenomes.RAST.CDS.16 and Tepidimicrobiaceae_MAG_03__testmultiplegenomes.RAST.CDS.1772 and Tepidimicrobiaceae_MAG_03__testmultiplegenomes.RAST.CDS.1551 and (Tepidimicrobiaceae_MAG_03__testmultiplegenomes.RAST.CDS.142 or Tepidimicrobiaceae_MAG_03__testmultiplegenomes.RAST.CDS.1998) and Tepidimicrobiaceae_MAG_03__testmultiplegenomes.RAST.CDS.1535 and Tepidimicrobiaceae_MAG_03__testmultiplegenomes.RAST.CDS.869 and Tepidimicrobiaceae_MAG_03__testmultiplegenomes.RAST.CDS.1540 and (Tepidimicrobiaceae_MAG_03__testmultiplegenomes.RAST.CDS.446 or Tepidimicrobiaceae_MAG_03__testmultiplegenomes.RAST.CDS.236) and Tepidimicrobiaceae_MAG_03__testmultiplegenomes.RAST.CDS.1519 and Tepidimicrobiaceae_MAG_03__testmultiplegenomes.RAST.CDS.1362 and Tepidimicrobiaceae_MAG_03__testmultiplegenomes.RAST.CDS.670 and Tepidimicrobiaceae_MAG_03__testmultiplegenomes.RAST.CDS.1779 and Tepidimicrobiaceae_MAG_03__testmultiplegenomes.RAST.CDS.1635 and Tepidimicrobiaceae_MAG_03__testmultiplegenomes.RAST.CDS.1539 and Tepidimicrobiaceae_MAG_03__testmultiplegenomes.RAST.CDS.1768 and Tepidimicrobiaceae_MAG_03__testmultiplegenomes.RAST.CDS.1544 and (Tepidimicrobiaceae_MAG_03__testmultiplegenomes.RAST.CDS.593 or Tepidimicrobiaceae_MAG_03__testmultiplegenomes.RAST.CDS.1527) and Tepidimicrobiaceae_MAG_03__testmultiplegenomes.RAST.CDS.1545 and Tepidimicrobiaceae_MAG_03__testmultiplegenomes.RAST.CDS.1621 and Tepidimicrobiaceae_MAG_03__testmultiplegenomes.RAST.CDS.873 and Tepidimicrobiaceae_MAG_03__testmultiplegenomes.RAST.CDS.925 and Tepidimicrobiaceae_MAG_03__testmultiplegenomes.RAST.CDS.237 and Tepidimicrobiaceae_MAG_03__testmultiplegenomes.RAST.CDS.1530 and Tepidimicrobiaceae_MAG_03__testmultiplegenomes.RAST.CDS.1158 and Tepidimicrobiaceae_MAG_03__testmultiplegenomes.RAST.CDS.128 and Tepidimicrobiaceae_MAG_03__testmultiplegenomes.RAST.CDS.862 and Tepidimicrobiaceae_MAG_03__testmultiplegenomes.RAST.CDS.1510 and (Tepidimicrobiaceae_MAG_03__testmultiplegenomes.RAST.CDS.1672 or Tepidimicrobiaceae_MAG_03__testmultiplegenomes.RAST.CDS.38) and Tepidimicrobiaceae_MAG_03__testmultiplegenomes.RAST.CDS.1455 and Tepidimicrobiaceae_MAG_03__testmultiplegenomes.RAST.CDS.1554 and Tepidimicrobiaceae_MAG_03__testmultiplegenomes.RAST.CDS.804 and Tepidimicrobiaceae_MAG_03__testmultiplegenomes.RAST.CDS.1766 and Tepidimicrobiaceae_MAG_03__testmultiplegenomes.RAST.CDS.1548 and Tepidimicrobiaceae_MAG_03__testmultiplegenomes.RAST.CDS.1623 and Tepidimicrobiaceae_MAG_03__testmultiplegenomes.RAST.CDS.1525 and Tepidimicrobiaceae_MAG_03__testmultiplegenomes.RAST.CDS.1520 and Tepidimicrobiaceae_MAG_03__testmultiplegenomes.RAST.CDS.2036 and Tepidimicrobiaceae_MAG_03__testmultiplegenomes.RAST.CDS.1547 and Tepidimicrobiaceae_MAG_03__testmultiplegenomes.RAST.CDS.1541 and Tepidimicrobiaceae_MAG_03__testmultiplegenomes.RAST.CDS.1423 and Tepidimicrobiaceae_MAG_03__testmultiplegenomes.RAST.CDS.1542 and Tepidimicrobiaceae_MAG_03__testmultiplegenomes.RAST.CDS.1550 and Tepidimicrobiaceae_MAG_03__testmultiplegenomes.RAST.CDS.1555) or Tepidimicrobiaceae_MAG_03__testmultiplegenomes.RAST.CDS.1173 or Tepidimicrobiaceae_MAG_03__testmultiplegenomes.RAST.CDS.880 or Tepidimicrobiaceae_MAG_03__testmultiplegenomes.RAST.CDS.870 or Tepidimicrobiaceae_MAG_03__testmultiplegenomes.RAST.CDS.867

4. RNA transcription (rtranscription)
   -> RNA transcription  (cytosol)
   Genes: Tepidimicrobiaceae_MAG_03__testmultiplegenomes.RAST.CDS.667 and Tepidimicrobiaceae_MAG_03__testmultiplegenomes.RAST.CDS.1526 and Tepidimicrobiaceae_MAG_03__testmultiplegenomes.RAST.CDS.606 and (Tepidimicrobiaceae_MAG_03__testmultiplegenomes.RAST.CDS.866 or Tepidimicrobiaceae_MAG_03__testmultiplegenomes.RAST.CDS.865) and (Tepidimicrobiaceae_MAG_03__testmultiplegenomes.RAST.CDS.833 or Tepidimicrobiaceae_MAG_03__testmultiplegenomes.RAST.CDS.1149) and (Tepidimicrobiaceae_MAG_03__testmultiplegenomes.RAST.CDS.866 or Tepidimicrobiaceae_MAG_03__testmultiplegenomes.RAST.CDS.865) and Tepidimicrobiaceae_MAG_03__testmultiplegenomes.RAST.CDS.1454

Boundary reactions, cytosol, both ways: 4,5-dihydroxy-2,3-pentanedione; Produced biomass.

Boundary reactions, cytosol, leaves the system: Ubiquinol-8.

Boundary reactions, extracellular space, both ways: 1,2-Diacyl-sn-glycerol (dioctadecanoyl, n-C18:0); meso-2,6-Diaminoheptanedioate; Acetaldehyde; Adenosylcobalamin; D-Alanyl-D-alanine; L-alanyl-L-aspartate; L-alanyl-L-glutamine; L-alanyl-L-glutamate; L-alanylglycine; L-alanyl-L-histidine; L-alanyl-L-leucine; L-alanyl-L-threonine; S-Adenosyl-L-methionine; D-Arabinose; L-arginine; Arsenobetaine; L-aspartate; Biotin; calcium(2+); Cob(I)alamin; Cadmium; L-cysteinylglycine; Chloride; Carbon dioxide; Co2+; chromate; Cu2+; laurate; Ethanol; Fe2+; Fe3+; Folate; Fumarate; D-glucose; L-glutamate; Glycine; Glycyl-L-asparagine; Glycyl-L-aspartate; glycine betaine; Gly-Cys; Glycyl-L-glutamine; Glycyl-L-glutamate; Glycylleucine; Glycyl-L-methionine; Glycylphenylalanine; Glycylproline; Glycyl-L-tyrosine; proton; Water; Hg2+; L-histidine; L-isoleucine; potassium; L-leucine; L-lysine; D-Malate; D-Methionine; L-methionine; L-methionyl-L-alanine; L-methionine-R-sulfoxide; L-Methionine Sulfoxide; magnesium; Mn2+; Sodium; Nicotinate; Ammonium; nickel; O2; Ornithine; Lead; L-phenylalanine; Protoheme; hydrogenphosphate; (R)-Pantothenate; Putrescine; Pyridoxal; D-ribose; Riboflavin; sulfate; Spermidine; Succinate; Thiamin; Thymidine; L-tryptophan; tetradecanoate (n-C14:0); uracil; L-valine; Xanthine; Zinc.